Exchange and demand reactions in Arthrobacter luteolus
Subsystem of 98672.5 (emmamglass/ProbioticsAndWomensHealth), a genome-scale metabolic model of Arthrobacter luteolus. It holds 46 reactions.

Boundary reactions, extracellular, both ways: Mg; Citrate; Phosphate; Folate; Riboflavin; Oxaloacetate; Fe2+; L-Leucine; L-Tryptophan; Pyridoxol; Mn2+; Cl-; L-Methionine; Adenosine; Co2+; PAN; Deoxycytidine; 5-Hydroxy-2-oxo-4-ureido-2,5-dihydro-1H-imidazole-5-carboxylate; L-Phenylalanine; Sulfate; BIOT; Na+; Ca2+; Nicotinamide; L-Proline; L-Valine; K+; Thiamin; L-Tyrosine; H+; H2O; L-Alanine; L-Arginine; L-Asparagine; L-Aspartate; L-Cysteine; L-Glutamine; L-Glutamate; Glycine; L-Histidine; L-Isoleucine; L-Lysine; L-Serine; L-Threonine; D-Glucose.
Boundary reactions, cytosol, leaves the system: Biomass.